1262886.0 (lanl/friendlyNets): Biotin metabolism
Organism: Eubacterium sp. CAG:251
4 reactions and 1 gene.
The model file names no subsystems; reactions are grouped by the subsystem or pathway that their identifiers have in BiGG, VMH, KEGG or MetaCyc, so a group may be only a fragment of its pathway.

1. Biotin:CoA ligase (AMP-forming), EC 6.2.1.11, 6.3.4.10, 6.3.4.11
   BIOT + ATP → PPi + Biotinyl-5-AMP  (cytosol)
   Genes: CDC32091.1

2. Biotinyl-5'-AMP:apo-[carboxylase] ligase (AMP-forming), EC 6.3.4.10, 6.3.4.11, 6.3.4.15
   Biotinyl-5-AMP + Apo-[carboxylase] ⇌ AMP + H+ + Holo-[carboxylase]  (cytosol)
   Genes: CDC32091.1

3. S-Adenosyl-L-methionine:8-amino-7-oxononanoate aminotransferase, EC 2.6.1.62
   8-Amino-7-oxononanoate + S-Adenosyl-L-methionine → 7-8-Diaminononanoate + S-Adenosyl-4-methylthio-2-oxobutanoate  (cytosol)

4. 7,8-Diaminononanoate:carbon-dioxide cyclo-ligase, EC 6.3.3.3
   ATP + CO2 + 7-8-Diaminononanoate → ADP + Phosphate + 3 H+ + Dethiobiotin  (cytosol)